Starch and sucrose metabolism in Campylobacter jejuni subsp. jejuni serotype HS:41 (strain ICDCCJ07001)
Subsystem of Path2Models BMID000000140237, a genome-scale metabolic model of Campylobacter jejuni subsp. jejuni serotype HS:41 (strain ICDCCJ07001). It holds 5 reactions and 5 genes.
The model assigns no subsystems; reactions are grouped by the KEGG pathway of their KEGG reaction, so a group may be only a fragment of its pathway. Arrows are two-way because the pipeline did not curate directions.

reaction | equation | compartment | EC | gene rule | PMID
MNXR35757_i: alpha-D-Glucose 6-phosphate ketol-isomerase | beta-D-fructofuranose 6-phosphate(2-) ⇌ alpha-D-glucose 6-phosphate(2-) | intracellular | 5.3.1.9 | ICDCCJ_1454 | -
MNXR34277_i: alpha-D-Glucose 1-phosphate 1,6-phosphomutase | alpha-D-glucose 6-phosphate(2-) ⇌ alpha-D-glucose 1-phosphate(2-) | intracellular | 5.4.2.10, 5.4.2.2, 5.4.2.5, 5.4.2.6, 5.4.2.8 | ICDCCJ_1338 | -
MNXR37123_i: UTP:alpha-D-glucose-1-phosphate uridylyltransferase | H(+) + diphosphate(3-) + UDP-D-glucose(2-) ⇌ H(+) + UTP (3-) + alpha-D-glucose 1-phosphate(2-) | intracellular | 2.7.7.9 | ICDCCJ_1455 | -
MNXR33817_i: CTP:alpha-D-glucose-1-phosphate cytidylyltransferase | H(+) + diphosphate(3-) + CDP-D-glucose(2-) ⇌ H(+) + CTP(3-) + alpha-D-glucose 1-phosphate(2-) | intracellular | 2.7.7.33 | ICDCCJ_1367 | -
MNXR24865_i: UDP-glucose:NAD+ 6-oxidoreductase | H2O + UDP-D-glucose(2-) + 2 NAD(+) ⇌ 3 H(+) + 2 NADH(2-) + UDP-alpha-D-glucuronate(3-) | intracellular | 1.1.1.22 | ICDCCJ_1372 | -

Genes: ICDCCJ_1454, ICDCCJ_1338, ICDCCJ_1455, ICDCCJ_1372, ICDCCJ_1367